M_xanthus_model_V5 (BondonMickael/M_xanthus-E_coli-Predation): Nicotinate and nicotinamide metabolism
Organism: an organism or community that the file does not name
18 reactions and 28 genes.
The model file names no subsystems; reactions are grouped by the subsystem or pathway that their identifiers have in BiGG, VMH, KEGG or MetaCyc, so a group may be only a fragment of its pathway.

- H2O + NAD -> AMP + 2 H+ + Nicotinamide ribonucleotide in the cytosol. NAD+ phosphohydrolase (EC 3.6.1.22, 3.6.1.9), encoded by MXAN_0479.
- H2O + Nicotinamide ribonucleotide -> Phosphate + N-Ribosylnicotinamide in the cytosol. Nicotinamide ribonucleotide phosphohydrolase (EC 3.1.3.5), encoded by (MXAN_4313 and MXAN_5140 and MXAN_2236 and MXAN_6266 and MXAN_5361 and MXAN_4364 and MXAN_5325 and MXAN_2470 and MXAN_2661) or MXAN_4450.
- Phosphate + N-Ribosylnicotinamide <-> H+ + Nicotinamide + Ribose 1-phosphate in the cytosol. N-Ribosylnicotinamide:orthophosphate ribosyltransferase (EC 2.4.2.1), encoded by MXAN_2306.
- H2O + Nicotinamide -> Niacin + NH3 in the cytosol. Nicotinamide amidohydrolase (EC 3.5.1.4, 3.5.1.19), encoded by MXAN_7189 and MXAN_5574.
- ATP + H2O + Niacin + PRPP -> ADP + H+ + Nicotinate ribonucleotide + Phosphate + PPi in the cytosol. nicotinic acid mononucleotide pyrophosphorylase (EC 6.3.4.21, 2.4.2.11), encoded by MXAN_7166 and MXAN_5575.
- H2O + Nicotinate ribonucleotide -> Nicotinate D-ribonucleoside + Phosphate in the cytosol. Nicotinate D-ribonucleotide phosphohydrolase (EC 3.1.3.5), encoded by (MXAN_4313 and MXAN_5140 and MXAN_2236 and MXAN_6266 and MXAN_5361 and MXAN_4364 and MXAN_5325 and MXAN_2470 and MXAN_2661) or MXAN_4450 or (MXAN_5759 and MXAN_6322).
- Nicotinate D-ribonucleoside + Phosphate <-> H+ + Niacin + Ribose 1-phosphate in the cytosol. Nicotinate D-ribonucleoside:orthophosphate ribosyltransferase (EC 2.4.2.1), encoded by MXAN_2306.
- Nicotinate ribonucleotide + PPi <-> Niacin + PRPP in the cytosol. Nicotinate D-ribonucleotide:diphosphate phosphoribosyltransferase [c] (EC 2.4.2.11), encoded by MXAN_7166 and MXAN_5575.
- H+ + PRPP + Quinolinate -> CO2 + Nicotinate ribonucleotide + PPi in the cytosol. Nicotinate-nucleotide:pyrophosphate phosphoribosyltransferase (carboxylating) [c] (EC 2.4.2.19), encoded by MXAN_4459.
- H2O + Nicotinamide ribonucleotide <-> NH3 + Nicotinate ribonucleotide in the cytosol. Nicotinamide-D-ribonucleotide amidohydrolase (EC 3.5.1.42), encoded by MXAN_7138 and MXAN_1438.
- ATP + H+ + Nicotinate ribonucleotide <-> Deamido-NAD + PPi in the cytosol. ATP:nicotinamide-nucleotide adenylyltransferase (EC 2.7.7.18, 2.7.7.1), encoded by MXAN_4185.
- ATP + Deamido-NAD + L-Glutamine + H2O -> AMP + L-Glutamate + H+ + NAD + PPi in the cytosol. Deamido-NAD+:L-glutamine amido-ligase (AMP-forming) (EC 6.3.5.1), encoded by MXAN_6851.
- ATP + Deamido-NAD + NH3 -> AMP + H+ + NAD + PPi in the cytosol. deamido-NAD+:ammonia ligase (AMP-forming) [c] (EC 6.3.1.5, 6.3.5.1), encoded by MXAN_6851.
- ATP + H+ + Nicotinamide ribonucleotide -> NAD + PPi in the cytosol. ATP:nicotinamide-nucleotide adenylyltransferase (EC 2.7.7.18, 2.7.7.1), encoded by MXAN_4185.
- NAD + NADPH -> NADH + NADP in the cytosol. NADPH:NAD+ oxidoreductase (B-specific) (EC 1.6.1.3, 1.6.1.1, 1.6.1.2), encoded by MXAN_2411.
- ATP + NAD -> ADP + H+ + NADP in the cytosol. ATP:NAD+ 2'-phosphotransferase (EC 2.7.1.23), encoded by MXAN_5363 and MXAN_6541.
- L-Aspartate + O2 -> H2O2 + H+ + Iminoaspartate in the cytosol. L-aspartate:oxygen oxidoreductase [c] (EC 1.4.3.16), encoded by MXAN_4629.
- Glycerone-phosphate + Iminoaspartate -> 2 H2O + Phosphate + Quinolinate in the cytosol. glycerone phosphate:iminosuccinate alkyltransferase (cyclizing) [c] (EC 2.5.1.72), encoded by MXAN_2603.

Genes: MXAN_2603, MXAN_4313, MXAN_5140, MXAN_2236, MXAN_6266, MXAN_5361, MXAN_4364, MXAN_5325, MXAN_2470, MXAN_2661, MXAN_4450, MXAN_5759, MXAN_6322, MXAN_6851, MXAN_7138, MXAN_1438, MXAN_4459, MXAN_7189, MXAN_5574, MXAN_4185, MXAN_2306, MXAN_7166, MXAN_5575, MXAN_0479, MXAN_2411, MXAN_5363, MXAN_6541, MXAN_4629